Path2Models BMID000000140631: Vitamin B6 metabolism
Organism: Blattabacterium sp. subsp. Periplaneta americana (strain BPLAN)
9 reactions and 5 genes.
The model assigns no subsystems; reactions are grouped by the KEGG pathway of their KEGG reaction, so a group may be only a fragment of its pathway. Arrows are two-way because the pipeline did not curate directions.

- H2O + dioxygen + pyridoxaminium(1+) <=> NH4(+) + hydrogen peroxide + pyridoxal in the intracellular. Pyridoxamine:oxygen oxidoreductase (deaminating) (EC 1.4.3.5), encoded by BPLAN_583.
- H2O + pyridoxamine 5'-phosphate(1-) + dioxygen <=> NH4(+) + pyridoxal 5'-phosphate + hydrogen peroxide in the intracellular. Pyridoxamine-5'-phosphate:oxygen oxidoreductase (deaminating) (EC 1.4.3.5), encoded by BPLAN_583.
- dioxygen + pyridoxine 5'-phosphate(2-) <=> pyridoxal 5'-phosphate + hydrogen peroxide in the intracellular. Pyridoxine 5-phosphate:oxygen oxidoreductase (EC 1.4.3.5), encoded by BPLAN_583.
- dioxygen + pyridoxine <=> hydrogen peroxide + pyridoxal in the intracellular. Pyridoxine:oxygen oxidoreductase (deaminating) (EC 1.1.3.12, 1.4.3.5), encoded by BPLAN_583.
- H(+) + pyridoxal + NADPH <=> pyridoxine + NADP(+) in the intracellular. Pyridoxine:NADP+ 4-oxidoreductase (EC 1.1.1.65), encoded by BPLAN_583.
- 2 H(+) + NADH(2-) + (2S)-2-amino-3-oxo-4-(phosphonatooxy)butanoate <=> 4-(phosphonooxy)-L-threonine + NAD(+) in the intracellular. NAD-dependent threonine 4-phosphate dehydrogenase (EC 1.1.1.262), encoded by BPLAN_559.
- H2O + 4-(phosphonooxy)-L-threonine <=> 4-hydroxy-L-threonine + phosphate in the intracellular. O-Phospho-4-hydroxy-L-threonine phospho-lyase (adding water) (EC 4.2.3.1), encoded by BPLAN_140.
- 2-oxoglutarate + 4-(phosphonooxy)-L-threonine <=> (R)-3-hydroxy-2-oxo-4-(phosphonatoooxy)butanoate + L-glutamate in the intracellular. O-Phospho-4-hydroxy-L-threonine:2-oxoglutarate aminotransferase (EC 2.6.1.52), encoded by BPLAN_212.
- H(+) + 2 H2O + pyridoxine 5'-phosphate(2-) + phosphate <=> 3-ammonio-2-oxopropyl phosphate(1-) + 1-deoxy-D-xylulose 5-phosphate(2-) in the intracellular. pyridoxine 5'-phosphate synthase (EC 2.6.99.2), encoded by BPLAN_617.

Genes: BPLAN_583, BPLAN_140, BPLAN_559, BPLAN_212, BPLAN_617